Purine and Pyrimidine Biosynthesis in an organism or community that the file does not name
Subsystem of GPB:bin_000083 (msysbio/microbetag), a genome-scale metabolic model of an organism or community that the file does not name. It holds 12 reactions and 9 genes.
The model file names no subsystems; reactions are grouped by the subsystem or pathway that their identifiers have in BiGG, VMH, KEGG or MetaCyc, so a group may be only a fragment of its pathway.

reaction | equation | compartment | EC | gene rule | PMID
ADSS: Adenylosuccinate synthase | L-Aspartate + GTP + IMP -> N6-(1,2-Dicarboxyethyl)-AMP + GDP + 2 H+ + Phosphate | cytosol | 6.3.4.4 | GPB_bin_000083_GPB_bin_000083_contig_000001_761 | -
ADSL1r: Adenylsuccinate lyase | N6-(1,2-Dicarboxyethyl)-AMP <-> AMP + Fumarate | cytosol | 4.3.2.2 | - | -
ASPCT: Aspartate carbamoyltransferase | L-Aspartate + Carbamoyl phosphate -> N-Carbamoyl-L-aspartate + H+ + Phosphate | cytosol | 2.1.3.2 | GPB_bin_000083_GPB_bin_000083_contig_000001_1005 | -
DHORTS: Dihydroorotase | (S)-Dihydroorotate + H2O <-> N-Carbamoyl-L-aspartate + H+ | cytosol | 3.5.2.3 | GPB_bin_000083_GPB_bin_000083_contig_000001_1006 | -
CTPS2: CTP synthase (glutamine) | ATP + L-Glutamine + H2O + UTP -> ADP + CTP + L-Glutamate + 2 H+ + Phosphate | cytosol | 6.3.4.2 | GPB_bin_000083_GPB_bin_000083_contig_000001_1691 | -
DHORD2: Dihydoorotic acid dehydrogenase (quinone8) | (S)-Dihydroorotate + Ubiquinone-8 -> Orotate + Ubiquinol-8 | cytosol | - | GPB_bin_000083_GPB_bin_000083_contig_000001_1009 | -
ORPT: Orotate phosphoribosyltransferase | Orotidine 5'-phosphate + Diphosphate <-> Orotate + 5-Phospho-alpha-D-ribose 1-diphosphate | cytosol | 2.4.2.10 | - | -
DHORD5: Dihydroorotic acid (menaquinone-8) | (S)-Dihydroorotate + Menaquinone 8 -> Menaquinol 8 + Orotate | cytosol | - | GPB_bin_000083_GPB_bin_000083_contig_000001_1009 or (GPB_bin_000083_GPB_bin_000083_contig_000001_1008 and GPB_bin_000083_GPB_bin_000083_contig_000001_1009) | -
DHORDi: Dihydoorotic acid dehydrogenase  irreversible | (S)-Dihydroorotate + O2 -> Hydrogen peroxide + Orotate | cytosol | 1.3.99.11 | GPB_bin_000083_GPB_bin_000083_contig_000001_1009 | -
GMPS: GMP synthase | ATP + Ammonium + Xanthosine 5'-phosphate -> AMP + GMP + 2 H+ + Diphosphate | cytosol | 6.3.5.2 | - | -
OMPDC: Orotidine-5'-phosphate decarboxylase | H+ + Orotidine 5'-phosphate -> CO2 + UMP | cytosol | 4.1.1.23 | GPB_bin_000083_GPB_bin_000083_contig_000001_1007 | -
YUMPS: YUMP synthetase | Alpha-D-Ribose 5-phosphate + Uracil <-> H2O + Pseudouridine 5 phosphate | cytosol | - | GPB_bin_000083_GPB_bin_000083_contig_000001_1314 or GPB_bin_000083_GPB_bin_000083_contig_000001_162 | -